Organism: Homo sapiens
Category: Metabolic

Summary:
A triglyceride (TG, triacylglycerol, TAG, or triacylglyceride) is an ester derived from glycerol and three fatty acids. Triglycerides are the main constituents of body fat in humans and other animals, as well as vegetable fat. They are also present in the blood to enable the bidirectional transference of adipose fat and blood glucose from the liver, and are a major component of human skin oils. (Wikipedia) De novo biosynthesis of triglycerides is also known as the phosphatidic acid pathway, and it is mainly associated with the liver and adipose tissue. All membrane-localized enzymes are coloured dark green in the image. First, dihydroxyacetone phosphate (or glycerone phosphate) from glycolysis is used by the cytosolic enzyme glycerol-3-phosphate dehydrogenase [NAD(+)] to synthesize sn-glycerol 3-phosphate. Second, the mitochondrial outer membrane enzyme glycerol-3-phosphate acyltransferase esterifies an acyl-group to the sn-1 position of sn-glycerol 3-phosphate to form 1-acyl-sn-glycerol 3-phosphate (lysophosphatidic acid or LPA). The next three steps are localized to the endoplasmic reticulum membrane. The enzyme 1-acyl-sn-glycerol-3-phosphate acyltransferase converts LPA into phosphatidic acid (1,2-diacyl-sn-glycerol 3-phosphate) by esterifying an acyl-group to the sn-2 position of the glycerol backbone. Next, magnesium-dependent phosphatidate phosphatase catalyzes the conversion of phosphatidic acid into diacylglycerol. Last, the enzyme diacylglycerol O-acyltransferase synthesizes triacylglycerol from diacylglycerol and a fatty acyl-CoA.

Proteins:
Glycerol-3-phosphate acyltransferase 1, mitochondrial (GPAM, Q9HCL2); Glycerol-3-phosphate dehydrogenase [NAD(+)], cytoplasmic (GPD1, P21695); 1-acyl-sn-glycerol-3-phosphate acyltransferase alpha (AGPAT1, Q99943); Diacylglycerol O-acyltransferase 1 (DGAT1, O75907); Phosphatidate phosphatase LPIN1 (LPIN1, Q14693)

Metabolites:
Adrenoyl-CoA; Coenzyme A; DG(22:4(7Z,10Z,13Z,16Z)/16:0/0:0); Dihydroxyacetone phosphate; Eicosapentaenoyl-CoA; Glycerol 3-phosphate; Hydrogen Ion; LPA(22:4(7Z,10Z,13Z,16Z)/0:0); NAD; NADH; PA(22:4(7Z,10Z,13Z,16Z)/16:0); Palmityl-CoA; Phosphate; TG(22:4(7Z,10Z,13Z,16Z)/16:0/20:5(5Z,8Z,11Z,14Z,17Z)); Water

Reactions and transport:
1. NADH + Dihydroxyacetone phosphate + Hydrogen Ion => NAD + Glycerol 3-phosphate; catalyst: Glycerol-3-phosphate dehydrogenase [NAD(+)], cytoplasmic (GPD1)
2. Glycerol 3-phosphate + Adrenoyl-CoA => Coenzyme A + LPA(22:4(7Z,10Z,13Z,16Z)/0:0); catalyst: Glycerol-3-phosphate acyltransferase 1, mitochondrial (GPAM)
3. LPA(22:4(7Z,10Z,13Z,16Z)/0:0) + Palmityl-CoA => Coenzyme A + PA(22:4(7Z,10Z,13Z,16Z)/16:0); catalyst: 1-acyl-sn-glycerol-3-phosphate acyltransferase alpha (AGPAT1)
4. Water + PA(22:4(7Z,10Z,13Z,16Z)/16:0) => DG(22:4(7Z,10Z,13Z,16Z)/16:0/0:0) + Phosphate; catalyst: Phosphatidate phosphatase LPIN1 (LPIN1)
5. Eicosapentaenoyl-CoA + DG(22:4(7Z,10Z,13Z,16Z)/16:0/0:0) => Coenzyme A + TG(22:4(7Z,10Z,13Z,16Z)/16:0/20:5(5Z,8Z,11Z,14Z,17Z)); catalyst: Diacylglycerol O-acyltransferase 1 (DGAT1)

Linked pathways:
Glycolysis via Dihydroxyacetone phosphate

References:
PMID 18238778, PMID 21873652, PMID 16214399, PMID 8944226, PMID 24549054, PMID 7772607, PMID 14702039, PMID 17974005

Pathway: De Novo Triacylglycerol Biosynthesis TG(22:4(7Z,10Z,13Z,16Z)/16:0/20:5(5Z,8Z,11Z,14Z,17Z)) (SMP0025240, PW026115)